Nucleotide salvage pathway in an organism or community that the file does not name
Subsystem of Oleispira_sp_MAG_04_testmultiplegenomes (TheMEMOLab/SalmonMicrobialGenomeAtlas_SMGA), a genome-scale metabolic model of an organism or community that the file does not name. It holds 4 reactions and 6 genes.

- Adenine + 5-Phospho-alpha-D-ribose 1-diphosphate -> AMP + Diphosphate in the cytosol. Adenine Phosphoribosyltransferase (EC 2.4.2.7, 2.4.2.8), encoded by Oleispira_sp._MAG_04__testmultiplegenomes.RAST.CDS.3940.
- Guanine + 5-Phospho-alpha-D-ribose 1-diphosphate -> GMP + Diphosphate in the cytosol. Guanine Phosphoribosyltransferase (EC 2.4.2.22, 2.4.2.7, 2.4.2.8), encoded by (Oleispira_sp._MAG_04__testmultiplegenomes.RAST.CDS.3539 or Oleispira_sp._MAG_04__testmultiplegenomes.RAST.CDS.526) or Oleispira_sp._MAG_04__testmultiplegenomes.RAST.CDS.1057.
- Hypoxanthine + 5-Phospho-alpha-D-ribose 1-diphosphate -> IMP + Diphosphate in the cytosol. Hypoxanthine Phosphoribosyltransferase (Hypoxanthine) (EC 2.4.2.8), encoded by Oleispira_sp._MAG_04__testmultiplegenomes.RAST.CDS.526 or Oleispira_sp._MAG_04__testmultiplegenomes.RAST.CDS.3539.
- 5-Phospho-alpha-D-ribose 1-diphosphate + uracil -> Diphosphate + UMP in the cytosol. uracil phosphoribosyltransferase (EC 2.4.2.9), encoded by Oleispira_sp._MAG_04__testmultiplegenomes.RAST.CDS.2874 and Oleispira_sp._MAG_04__testmultiplegenomes.RAST.CDS.3153.

Genes: Oleispira_sp._MAG_04__testmultiplegenomes.RAST.CDS.3940, Oleispira_sp._MAG_04__testmultiplegenomes.RAST.CDS.3539, Oleispira_sp._MAG_04__testmultiplegenomes.RAST.CDS.526, Oleispira_sp._MAG_04__testmultiplegenomes.RAST.CDS.1057, Oleispira_sp._MAG_04__testmultiplegenomes.RAST.CDS.2874, Oleispira_sp._MAG_04__testmultiplegenomes.RAST.CDS.3153